28133.89 (emmamglass/ProbioticsAndWomensHealth): Streptomycin biosynthesis
Organism: Prevotella nigrescens
6 reactions and 8 genes.
The model file names no subsystems; reactions are grouped by the subsystem or pathway that their identifiers have in BiGG, VMH, KEGG or MetaCyc, so a group may be only a fragment of its pathway.
The model names genes by KEGG entries, such as pit:PIN17_A1688. These are probably homologs, not this organism's own genes.

1. Hexokinase (rxn34232_c), EC 2.7.1.1, 2.7.1.2
   ATP + D-Glucose <=> ADP + H+ + D-glucose-6-phosphate  (cytosol)
   Genes: pit:PIN17_A1688 or myl:C3E77_01360

2. Dttp:Alpha-D-Glucose-1-Phosphate Thymidylyltransferase (rxn33715_c), EC 2.7.7.24
   Glucose-1-phosphate + TTP <=> PPi + dTDPglucose  (cytosol)
   Genes: xyl:ET495_09035 or pit:PIN17_A1835

3. Dtdp-Glucose 4,6-Dehydratase (rxn33182_c), EC 4.2.1.46
   dTDPglucose => H2O + dTDP-4-oxo-6-deoxy-D-glucose  (cytosol)
   Genes: pit:PIN17_A1761

4. dTDP-4-dehydro-6-deoxy-D-glucose 3,5-epimerase (rxn02000_c), EC 5.1.3.13
   dTDP-4-oxo-6-deoxy-D-glucose <=> dTDP-4-oxo-L-rhamnose  (cytosol)
   Genes: pit:PIN17_A1769

5. Dtdp-4-Dehydrorhamnose Reductase (rxn32259_c), EC 1.1.1.133
   NADPH + H+ + dTDP-4-oxo-L-rhamnose <=> dTDP-rhamnose + NADP  (cytosol)
   Genes: pit:PIN17_A1691

6. 1D-myo-inositol-3-phosphate lyase (isomerizing) (rxn38174_c), EC 5.5.1.4
   6-O-phosphonato-alpha-D-glucopyranose => Inositol 3-phosphate  (cytosol)
   Genes: pit:PIN17_0280

Genes: pit:PIN17_A1688, myl:C3E77_01360, pit:PIN17_A1761, pit:PIN17_A1769, pit:PIN17_A1691, xyl:ET495_09035, pit:PIN17_A1835, pit:PIN17_0280